One subsystem of RA8 (SystemsBioinformatics/pub-data), a genome-scale metabolic model of Pseudomonas putida KT2440: 4 reactions and 8 genes.

reaction | equation | compartment | EC | gene rule | PMID
pyruvate dehydrogenase | CoA + NAD+ + pyruvate -> acetyl-CoA + CO2 + NADH | system | - | PP_0339 or PP_4187 | -
succinyl-CoA:acetate CoA-transferase;acetyl:succinate CoA-transferase;succinyl-CoA:CoA transferase | acetate + succinyl-CoA <-> acetyl-CoA + succinate | system | 2.8.3.18 | PP_0154 | -
succinyl-CoA synthetase;succinyl-CoA synthetase (ADP-forming);succinyl-CoA ligase;succinate-CoA ligase;Succinyl-CoA ligase | ATP + CoA + succinate <-> ADP + phosphate + succinyl-CoA | system | 6.2.1.5 | PP_4185 or PP_4186 | -
fumarase;fumarase B;fumarate hydratase;fumarase C;;fumarase A | (S)-malate <-> fumarate + H2O | system | 4.2.1.2 | PP_0897 or PP_0944 or PP_1755 | -

Subsystem: anaerobic energy metabolism (invertebrates, mitochondrial)